One subsystem of 400673.7 (emmamglass/PATHGENN), a genome-scale metabolic model of Legionella pneumophila str. Corby: 3 reactions and 6 genes.
The model file names no subsystems; reactions are grouped by the subsystem or pathway that their identifiers have in BiGG, VMH, KEGG or MetaCyc, so a group may be only a fragment of its pathway.
The model names genes by KEGG entries, such as fnu:FN1424. These are probably homologs, not this organism's own genes.

- Hexanoyl-CoA + O2 => H2O2 + (2E)-Hexenoyl-CoA in the cytosol. Acyl-Coa Oxidase (EC 1.3.3.6), encoded by fnu:FN1424 or lpc:LPC_0372 or dgi:Desgi_4674 or lpc:LPC_2492 or lpc:LPC_1167 or lpp:lpp0931.
- O2 + Myristoyl-CoA => (2E)-Tetradecenoyl-CoA + H2O2 in the cytosol. Acyl-Coa Oxidase (EC 1.3.3.6), encoded by lpc:LPC_0372 or dgi:Desgi_4674 or lpc:LPC_2492 or lpc:LPC_1167.
- O2 + Palmitoyl-CoA => (2E)-Hexadecenoyl-CoA + H2O2 in the cytosol. Acyl-Coa Oxidase (EC 1.3.3.6), encoded by lpc:LPC_0372 or dgi:Desgi_4674 or lpc:LPC_2492 or lpc:LPC_1167.

Subsystem: fatty acid beta-oxidation II (peroxisome)